Pathway: Metabolic pathways - Xenorhabdus hominickii (part 5 of 8)
KEGG pathway xho01100
Organism: Xenorhabdus hominickii (Prokaryotes > Bacteria > Enterobacteria > Xenorhabdus)
Projected from a reference pathway through KEGG orthologs, so not all of it need apply to this organism.

[Pantothenate biosynthesis, valine/L-aspartate => pantothenate (module M00119, partly present)]
1) L-Valine <=> 3-Methyl-2-oxobutanoic acid. Reaction R01214 (A9255_14300), as in step 5 of module M00019.
2) 3-Methyl-2-oxobutanoic acid <=> 2-Dehydropantoate. 5,10-Methylenetetrahydrofolate + 3-Methyl-2-oxobutanoic acid + H2O <=> Tetrahydrofolate + 2-Dehydropantoate (R01226, EC 2.1.2.11). Catalysed by 3-methyl-2-oxobutanoate hydroxymethyltransferase: A9255_19495.
3) 2-Dehydropantoate <=> (R)-Pantoate. (R)-Pantoate + NADP+ <=> 2-Dehydropantoate + NADPH + H+ (R02472, EC 1.1.1.169). Catalysed by 2-dehydropantoate 2-reductase: A9255_11565, A9255_19705.
4) New starting compound: L-Aspartate <=> beta-Alanine. L-Aspartate <=> beta-Alanine + CO2 (R00489, EC 4.1.1.15). Catalysed by glutamate decarboxylase: A9255_04300.
5) (R)-Pantoate + beta-Alanine <=> Pantothenate. ATP + (R)-Pantoate + beta-Alanine <=> AMP + Diphosphate + Pantothenate (R02473, EC 6.3.2.1). Catalysed by pantoate--beta-alanine ligase: A9255_19490.

[Cysteine biosynthesis, methionine => cysteine (module M00609, partly present)]
1) L-Methionine <=> S-Adenosyl-L-methionine. Orthophosphate + Diphosphate + S-Adenosyl-L-methionine <=> ATP + L-Methionine + H2O (R00177, EC 2.5.1.6). Catalysed by S-adenosylmethionine synthetase: A9255_11335.
2) S-Adenosyl-L-methionine <=> S-Adenosyl-L-homocysteine. Reaction R10404. No gene is listed for this step.
3) S-Adenosyl-L-homocysteine <=> S-Ribosyl-L-homocysteine. S-Adenosyl-L-homocysteine + H2O <=> S-Ribosyl-L-homocysteine + Adenine (R00194, EC 3.2.2.9). Catalysed by adenosylhomocysteine nucleosidase: A9255_19565.
4) S-Ribosyl-L-homocysteine <=> L-Homocysteine. S-Ribosyl-L-homocysteine <=> (S)-4,5-Dihydroxypentane-2,3-dione + L-Homocysteine (R01291, EC 4.4.1.21). Catalysed by S-ribosylhomocysteine lyase: A9255_10230.
5) L-Homocysteine <=> L-Cystathionine. Reaction R10305. No gene is listed for this step.
6) L-Cystathionine <=> L-Cysteine. Reaction R01001 (A9255_11265), as in step 2 of module M00338.

[Adenine ribonucleotide degradation, AMP => Urate (module M00958, partly present)]
1) AMP <=> IMP. Reaction R00181. No gene is listed for this step.
2) IMP <=> Inosine. IMP + H2O <=> Inosine + Orthophosphate (R01126, EC 3.1.3.5). Catalysed by 5'-nucleotidase: A9255_11760; 5'/3'-nucleotidase: A9255_19295; 5'-nucleotidase / UDP-sugar diphosphatase: ushA (A9255_19635).
3) From the substrate of step 1: AMP <=> Adenosine. AMP + H2O <=> Adenosine + Orthophosphate (R00183, EC 3.1.3.5). Catalysed by 5'-nucleotidase: A9255_11760; 5'/3'-nucleotidase: A9255_19295; 5'-nucleotidase / UDP-sugar diphosphatase: ushA.
4) Adenosine <=> Inosine. Adenosine + H2O <=> Inosine + Ammonia (R01560, EC 3.5.4.4). Catalysed by adenosine deaminase: A9255_05540; purine-nucleoside/S-methyl-5'-thioadenosine phosphorylase / adenosine deaminase: A9255_10145.
5) Inosine <=> Hypoxanthine. Inosine + Orthophosphate <=> Hypoxanthine + alpha-D-Ribose 1-phosphate (R01863, EC 2.4.2.1). Catalysed by purine-nucleoside phosphorylase: A9255_13295; purine-nucleoside phosphorylase: A9255_12135; purine-nucleoside/S-methyl-5'-thioadenosine phosphorylase / adenosine deaminase: A9255_10145.
6) Hypoxanthine <=> Xanthine. Reaction R01768 or R01769. No gene is listed for this step.
7) Xanthine <=> Urate. Reaction R02103 or R02107. No gene is listed for this step.

[Polyamine biosynthesis, arginine => agmatine => putrescine => spermidine (module M00133, partly present)]
1) L-Arginine <=> Agmatine. L-Arginine <=> Agmatine + CO2 (R00566, EC 4.1.1.19). Catalysed by arginine decarboxylase: A9255_03975; arginine decarboxylase: A9255_11330.
2) Agmatine <=> Putrescine. Agmatine + H2O <=> Putrescine + Urea (R01157, EC 3.5.3.11). Catalysed by agmatinase: A9255_11325.
3) New starting compound: S-Adenosyl-L-methionine <=> S-Adenosylmethioninamine. S-Adenosyl-L-methionine + H+ <=> S-Adenosylmethioninamine + CO2 (R00178, EC 4.1.1.50). Catalysed by S-adenosylmethionine decarboxylase: A9255_19445.
4) S-Adenosylmethioninamine + Putrescine <=> Spermidine. Reaction R01920. No gene is listed for this step.

[C1-unit interconversion, prokaryotes (module M00140, partly present)]
1) Tetrahydrofolate <=> 5,10-Methylenetetrahydrofolate. 5,10-Methylenetetrahydrofolate + Glycine + H2O <=> Tetrahydrofolate + L-Serine (R00945, EC 2.1.2.1). Catalysed by glycine hydroxymethyltransferase: A9255_00875.
2) 5,10-Methylenetetrahydrofolate <=> 5,10-Methenyltetrahydrofolate. 5,10-Methylenetetrahydrofolate + NADP+ <=> 5,10-Methenyltetrahydrofolate + NADPH (R01220, EC 1.5.1.5). Catalysed by methylenetetrahydrofolate dehydrogenase (NADP+) / methenyltetrahydrofolate cyclohydrolase: A9255_19790.
3) 5,10-Methenyltetrahydrofolate <=> 10-Formyltetrahydrofolate. 5,10-Methenyltetrahydrofolate + H2O <=> 10-Formyltetrahydrofolate + H+ (R01655, EC 3.5.4.9). Catalysed by methylenetetrahydrofolate dehydrogenase (NADP+) / methenyltetrahydrofolate cyclohydrolase: A9255_19790.
4) 10-Formyltetrahydrofolate <=> Tetrahydrofolate. Reaction R00943. No gene is listed for this step.

[Histidine degradation, histidine => N-formiminoglutamate => glutamate (module M00045, partly present)]
1) L-Histidine <=> Urocanate. L-Histidine <=> Urocanate + Ammonia (R01168, EC 4.3.1.3). Catalysed by histidine ammonia-lyase: A9255_01410.
2) Urocanate <=> 4-Imidazolone-5-propanoate. 4-Imidazolone-5-propanoate <=> Urocanate + H2O (R02914, EC 4.2.1.49). Catalysed by urocanate hydratase: A9255_01405.
3) 4-Imidazolone-5-propanoate <=> N-Formimino-L-glutamate. 4-Imidazolone-5-propanoate + H2O <=> N-Formimino-L-glutamate (R02288, EC 3.5.2.7). Catalysed by imidazolonepropionase: A9255_01390.
4) N-Formimino-L-glutamate <=> N-Formyl-L-glutamate. Reaction R02286. No gene is listed for this step.
5) N-Formyl-L-glutamate <=> L-Glutamate. Reaction R00525. No gene is listed for this step.

[Isoleucine biosynthesis, pyruvate => 2-oxobutanoate (module M00535, partly present)]
1) Pyruvate <=> (R)-2-Methylmalate. Reaction R07399. No gene is listed for this step.
2) (R)-2-Methylmalate <=> 2-Methylmaleate. (R)-2-Methylmalate <=> 2-Methylmaleate + H2O (R03896, EC 4.2.1.35). Catalysed by 3-isopropylmalate/(R)-2-methylmalate dehydratase large subunit: A9255_11305; 3-isopropylmalate/(R)-2-methylmalate dehydratase small subunit: A9255_11300.
3) 2-Methylmaleate <=> D-erythro-3-Methylmalate. 2-Methylmaleate + H2O <=> D-erythro-3-Methylmalate (R03898, EC 4.2.1.35). Catalysed by 3-isopropylmalate/(R)-2-methylmalate dehydratase large subunit: A9255_11305; 3-isopropylmalate/(R)-2-methylmalate dehydratase small subunit: A9255_11300.
4) D-erythro-3-Methylmalate <=> 2-Oxobutanoate. 2-Oxobutanoate + CO2 + NADH + H+ <=> D-erythro-3-Methylmalate + NAD+ (R00994, EC 1.1.1.85). Catalysed by 3-isopropylmalate dehydrogenase: A9255_11230.

[Thiamine salvage pathway, HMP/HET => TMP (module M00899, partly present)]
1) 5-(2-Hydroxyethyl)-4-methylthiazole <=> 4-Methyl-5-(2-phosphooxyethyl)thiazole. Reaction R04448. No gene is listed for this step.
2) New starting compound: 4-Amino-5-hydroxymethyl-2-methylpyrimidine <=> 4-Amino-2-methyl-5-(phosphooxymethyl)pyrimidine. ATP + 4-Amino-5-hydroxymethyl-2-methylpyrimidine <=> ADP + 4-Amino-2-methyl-5-(phosphooxymethyl)pyrimidine (R03471, EC 2.7.1.49). Catalysed by hydroxymethylpyrimidine/phosphomethylpyrimidine kinase: A9255_02815.
3) 4-Amino-2-methyl-5-(phosphooxymethyl)pyrimidine <=> 4-Amino-5-hydroxymethyl-2-methylpyrimidine diphosphate. Reaction R04509 (A9255_02815), as in step 7 of module M00127.
4) 4-Amino-5-hydroxymethyl-2-methylpyrimidine diphosphate + 4-Methyl-5-(2-phosphooxyethyl)thiazole <=> Thiamin monophosphate. 4-Amino-5-hydroxymethyl-2-methylpyrimidine diphosphate + 4-Methyl-5-(2-phosphooxyethyl)thiazole <=> Diphosphate + Thiamin monophosphate (R03223, EC 2.5.1.3). Catalysed by thiamine-phosphate pyrophosphorylase: A9255_16785.

[C10-C20 isoprenoid biosynthesis, bacteria (module M00364, partly present)]
1) Dimethylallyl diphosphate + Isopentenyl diphosphate <=> Geranyl diphosphate. Dimethylallyl diphosphate + Isopentenyl diphosphate <=> Diphosphate + Geranyl diphosphate (R01658, EC 2.5.1.1). Catalysed by farnesyl diphosphate synthase: A9255_11585.
2) Geranyl diphosphate + Isopentenyl diphosphate <=> trans,trans-Farnesyl diphosphate. Geranyl diphosphate + Isopentenyl diphosphate <=> Diphosphate + trans,trans-Farnesyl diphosphate (R02003, EC 2.5.1.10). Catalysed by farnesyl diphosphate synthase: A9255_11585.
3) trans,trans-Farnesyl diphosphate + Isopentenyl diphosphate <=> Geranylgeranyl diphosphate. Reaction R02061. No gene is listed for this step.

[Acylglycerol degradation (module M00098, partly present)]
1) Triacylglycerol <=> 1,2-Diacyl-sn-glycerol. Triacylglycerol + H2O <=> 1,2-Diacyl-sn-glycerol + Fatty acid (R02250, EC 3.1.1.3). Catalysed by triacylglycerol lipase: A9255_11275.
2) 1,2-Diacyl-sn-glycerol <=> 1-Acylglycerol. 1,2-Diacyl-sn-glycerol + H2O <=> 1-Acylglycerol + Fatty acid (R02687, EC 3.1.1.3). Catalysed by triacylglycerol lipase: A9255_11275.
3) 1-Acylglycerol <=> Glycerol. Reaction R01351. No gene is listed for this step.

[Guanine ribonucleotide degradation, GMP => Urate (module M00959, partly present)]
1) GMP <=> Guanosine. GMP + H2O <=> Guanosine + Orthophosphate (R01227, EC 3.1.3.5). Catalysed by 5'-nucleotidase: A9255_11760; 5'/3'-nucleotidase: A9255_19295; 5'-nucleotidase / UDP-sugar diphosphatase: ushA.
2) Guanosine <=> Guanine. Guanosine + Orthophosphate <=> Guanine + alpha-D-Ribose 1-phosphate (R02147, EC 2.4.2.1). Catalysed by purine-nucleoside phosphorylase: A9255_13295; purine-nucleoside phosphorylase: A9255_12135; purine-nucleoside/S-methyl-5'-thioadenosine phosphorylase / adenosine deaminase: A9255_10145.
3) Guanine <=> Xanthine. Reaction R01676. No gene is listed for this step.
4) Xanthine <=> Urate. Reaction R02103 or R02107. No gene is listed for this step.

[GDP-DDmanHep biosynthesis, sedoheptulose-7P => GDP-DDmanHep (module M01028, partly present)]
1) Sedoheptulose 7-phosphate <=> D-glycero-alpha-D-manno-Heptose 7-phosphate (R09769, EC 5.3.1.28). Catalysed by D-sedoheptulose 7-phosphate isomerase: A9255_10425.
2) D-glycero-alpha-D-manno-Heptose 7-phosphate <=> D-glycero-alpha-D-manno-Heptose 1,7-bisphosphate. Reaction R09770. No gene is listed for this step.
3) D-glycero-alpha-D-manno-Heptose 1,7-bisphosphate <=> D-glycero-alpha-D-manno-Heptose 1-phosphate. D-glycero-alpha-D-manno-Heptose 1,7-bisphosphate + H2O <=> D-glycero-alpha-D-manno-Heptose 1-phosphate + Orthophosphate (R09771, EC 3.1.3.83). Catalysed by D-glycero-D-manno-heptose 1,7-bisphosphate phosphatase: A9255_18410.
4) D-glycero-alpha-D-manno-Heptose 1-phosphate <=> GDP-D-glycero-alpha-D-manno-heptose. Reaction R09772. No gene is listed for this step.

[Further reactions]
* 3-Oxopropanoate <=> 3-Hydroxypropanoate. 3-Hydroxypropanoate + NADP+ <=> 3-Oxopropanoate + NADPH + H+ (R09289, EC 1.1.1.-). Catalysed by 3-hydroxy acid dehydrogenase / malonic semialdehyde reductase: A9255_05480.
* 3-Hydroxypropionyl-CoA <=> Propenoyl-CoA. 3-Hydroxypropionyl-CoA <=> Propenoyl-CoA + H2O (R03045, EC 4.2.1.17). Catalysed by enoyl-CoA hydratase: A9255_15745; 3-hydroxyacyl-CoA dehydrogenase / enoyl-CoA hydratase / 3-hydroxybutyryl-CoA epimerase: A9255_01140; 3-hydroxyacyl-CoA dehydrogenase / enoyl-CoA hydratase / 3-hydroxybutyryl-CoA epimerase / enoyl-CoA isomerase: A9255_19115.
* Propenoyl-CoA <=> Propanoyl-CoA. Propanoyl-CoA + NADP+ <=> Propenoyl-CoA + NADPH + H+ (R00919, EC 1.3.1.-). Catalysed by acrylyl-CoA reductase (NADPH): A9255_17130.
* Propanoyl-CoA <=> (S)-Methylmalonyl-CoA. ATP + Propanoyl-CoA + HCO3- <=> ADP + Orthophosphate + (S)-Methylmalonyl-CoA (R01859, EC 6.4.1.3). Catalysed by acetyl-CoA/propionyl-CoA/long-chain acyl-CoA carboxylase, biotin carboxylase, biotin carboxyl carrier protein: A9255_16905.
* (3S)-Citramalyl-CoA <=> Acetyl-CoA + Pyruvate (R00237, EC 4.1.3.25). Catalysed by (S)-citramalyl-CoA lyase: A9255_04195.
* 2-Hydroxymuconate <=> gamma-Oxalocrotonate (R03966, EC 5.3.2.6). Catalysed by 4-oxalocrotonate tautomerase: A9255_16210.
* 4-Hydroxy-2-oxopentanoate <=> Pyruvate + Acetaldehyde. Acetaldehyde + Pyruvate <=> 4-Hydroxy-2-oxopentanoate (R00750, EC 4.1.3.39). Catalysed by 4-hydroxy 2-oxovalerate aldolase: A9255_04205, A9255_07220.
* Acetaldehyde <=> Acetyl-CoA. Acetaldehyde + CoA + NAD+ <=> Acetyl-CoA + NADH + H+ (R00228, EC 1.2.1.10). Catalysed by acetaldehyde dehydrogenase / alcohol dehydrogenase: A9255_05830; acetaldehyde dehydrogenase: A9255_04200.
* 2-Hydroxy-5-methyl-cis,cis-muconate <=> 2-Oxo-5-methyl-cis-muconate (R05389, EC 5.3.2.6). Catalysed by 4-oxalocrotonate tautomerase: A9255_16210.
* OPC8-CoA <=> trans-2-Enoyl-OPC8-CoA. OPC8-CoA + FAD <=> trans-2-Enoyl-OPC8-CoA + FADH2 (R07888, EC 1.3.3.6). Catalysed by acyl-CoA oxidase: A9255_04920.
* 3-Oxo-OPC8-CoA <=> OPC6-CoA. OPC6-CoA + Acetyl-CoA <=> CoA + 3-Oxo-OPC8-CoA (R07891, EC 2.3.1.16). Catalysed by acetyl-CoA acyltransferase: A9255_01145, fadA.
* OPC6-CoA <=> trans-2-Enoyl-OPC6-CoA. OPC6-CoA + FAD <=> trans-2-Enoyl-OPC6-CoA + FADH2 (R07892, EC 1.3.3.6). Catalysed by acyl-CoA oxidase: A9255_04920.
* 3-Oxo-OPC6-CoA <=> OPC4-CoA. OPC4-CoA + Acetyl-CoA <=> CoA + 3-Oxo-OPC6-CoA (R07895, EC 2.3.1.16). Catalysed by acetyl-CoA acyltransferase: A9255_01145, fadA.
* OPC4-CoA <=> trans-2-Enoyl-OPC4-CoA. OPC4-CoA + FAD <=> trans-2-Enoyl-OPC4-CoA + FADH2 (R07896, EC 1.3.3.6). Catalysed by acyl-CoA oxidase: A9255_04920.
* 3-Oxo-OPC4-CoA <=> (+)-7-Isojasmonic acid CoA. (+)-7-Isojasmonic acid CoA + Acetyl-CoA <=> CoA + 3-Oxo-OPC4-CoA (R07899, EC 2.3.1.16). Catalysed by acetyl-CoA acyltransferase: A9255_01145, fadA.
* 2-Oxoglutarate <=> L-Glutamate. L-Glutamate + NADP+ + H2O <=> 2-Oxoglutarate + Ammonia + NADPH + H+ (R00248, EC 1.4.1.13, 1.4.1.4). Catalysed by glutamate dehydrogenase (NADP+): A9255_15630; glutamate synthase (NADPH) large chain: A9255_17370; glutamate synthase (NADPH) small chain: A9255_17365.
* D-Erythrose 4-phosphate + Glycerone phosphate <=> Sedoheptulose 1,7-bisphosphate. Sedoheptulose 1,7-bisphosphate <=> Glycerone phosphate + D-Erythrose 4-phosphate (R01829, EC 4.1.2.13). Catalysed by fructose-bisphosphate aldolase, class II: A9255_20550; fructose-bisphosphate aldolase, class I: A9255_02820.
* 5'-Methylthioadenosine <=> 5-Methylthio-D-ribose. 5'-Methylthioadenosine + H2O <=> Adenine + 5-Methylthio-D-ribose (R01401, EC 3.2.2.9). Catalysed by adenosylhomocysteine nucleosidase: A9255_19565.
* 5'-Methylthioadenosine <=> S-Methyl-5-thio-D-ribose 1-phosphate. 5'-Methylthioadenosine + Orthophosphate <=> Adenine + S-Methyl-5-thio-D-ribose 1-phosphate (R01402, EC 2.4.2.28). Catalysed by purine-nucleoside/S-methyl-5'-thioadenosine phosphorylase / adenosine deaminase: A9255_10145.
* 4-Methylthio-2-oxobutanoic acid <=> L-Methionine. 4-Methylthio-2-oxobutanoic acid + L-Glutamate <=> L-Methionine + 2-Oxoglutarate (R07396, EC 2.6.1.57). Catalysed by aromatic-amino-acid transaminase: A9255_18880.
* trans-Anhydromevalonate 5-phosphate <=> Isopentenyl phosphate. trans-Anhydromevalonate 5-phosphate <=> Isopentenyl phosphate + CO2 (R12895, EC 4.1.1.126). Catalysed by flavin prenyltransferase: A9255_01545.
* Chorismate <=> 2-Amino-2-deoxyisochorismate. 2-Amino-2-deoxyisochorismate + L-Glutamate <=> Chorismate + L-Glutamine (R08956, EC 2.6.1.86). Catalysed by 2-amino-4-deoxychorismate synthase: A9255_10780.
* (1R,6S)-6-Amino-5-oxocyclohex-2-ene-1-carboxylate <=> (1R,5aS,6R)-4a-Hydroxy-1,4,4a,5,5a,6,9,10a-octahydrophenazine-1,6-dicarboxylate. 2 (1R,6S)-6-Amino-5-oxocyclohex-2-ene-1-carboxylate <=> (1R,5aS,6R)-4a-Hydroxy-1,4,4a,5,5a,6,9,10a-octahydrophenazine-1,6-dicarboxylate + H2O (R11568). Catalysed by phenazine biosynthesis protein: A9255_10750.
* (1R,5aS,6R)-4a-Hydroxy-1,4,4a,5,5a,6,9,10a-octahydrophenazine-1,6-dicarboxylate <=> (1R,6R)-1,4,5,5a,6,9-Hexahydrophenazine-1,6-dicarboxylate. (1R,5aS,6R)-4a-Hydroxy-1,4,4a,5,5a,6,9,10a-octahydrophenazine-1,6-dicarboxylate <=> (1R,6R)-1,4,5,5a,6,9-Hexahydrophenazine-1,6-dicarboxylate + H2O (R11569). Catalysed by phenazine biosynthesis protein: A9255_10750.
* 5-Oxopentanoate <=> Glutarate. 5-Oxopentanoate + NAD+ + H2O <=> Glutarate + NADH + H+ (R02401, EC 1.2.1.20). Catalysed by succinate-semialdehyde dehydrogenase / glutarate-semialdehyde dehydrogenase: gabD.
* L-Lysine <=> D-Lysine (R00460, EC 5.1.1.10). Catalysed by amino-acid racemase: A9255_17220.
* (R)-2-Hydroxyglutarate <=> 2-Oxoglutarate (R13036, EC 1.1.-.-). Catalysed by (R)-2-hydroxyglutarate dehydrogenase: A9255_06790.
* Hydroxypyruvate <=> D-Glycerate. D-Glycerate + NAD+ <=> Hydroxypyruvate + NADH + H+ (R01388, EC 1.1.1.81). Catalysed by glyoxylate/hydroxypyruvate reductase: ghrA (A9255_04345).
* D-Glycerate <=> 2-Phospho-D-glycerate. D-Glycerate + ATP <=> 2-Phospho-D-glycerate + ADP (R08572, EC 2.7.1.165). Catalysed by glycerate 2-kinase: A9255_17025.
* 2-Phosphoglycolate <=> Glycolate. 2-Phosphoglycolate + H2O <=> Glycolate + Orthophosphate (R01334, EC 3.1.3.18). Catalysed by phosphoglycolate phosphatase: A9255_15495.
* Hydroxypyruvate <=> D-Glycerate. D-Glycerate + NADP+ <=> Hydroxypyruvate + NADPH + H+ (R01392, EC 1.1.1.79, 1.1.1.81). Catalysed by glyoxylate/hydroxypyruvate reductase: ghrA.
* Uridine <=> alpha-D-Ribose 1-phosphate. Uridine + Orthophosphate <=> Uracil + alpha-D-Ribose 1-phosphate (R01876, EC 2.4.2.3). Catalysed by uridine phosphorylase: A9255_19040.
* D-Ribulose 1-phosphate <=> Glycerone phosphate. D-Ribulose 1-phosphate <=> Glycerone phosphate + Glycolaldehyde (R12696, EC 4.1.2.17). Catalysed by L-fuculose-phosphate aldolase: A9255_01270.
* Xylitol <=> D-Xylulose. Xylitol + NAD+ <=> D-Xylulose + NADH + H+ (R01896, EC 1.1.1.14). Catalysed by L-iditol 2-dehydrogenase: A9255_16745.
* Adenosine-GDP-cobinamide + alpha-Ribazole <=> Cobamide coenzyme. Cobamide coenzyme + GMP <=> Adenosine-GDP-cobinamide + alpha-Ribazole (R05223, EC 2.7.8.26). Catalysed by adenosylcobinamide-GDP ribazoletransferase: cobS (A9255_20705).
* Coproporphyrin III <=> Fe-coproporphyrin III. Fe-coproporphyrin III + 2 H+ <=> Coproporphyrin III + Fe2+ (R11329, EC 4.99.1.9). Catalysed by protoporphyrin/coproporphyrin ferrochelatase: A9255_19610.
* Nicotinate D-ribonucleotide <=> Deamino-NAD+. ATP + Nicotinate D-ribonucleotide <=> Diphosphate + Deamino-NAD+ (R03005, EC 2.7.7.1, 2.7.7.18). Catalysed by nicotinate-nucleotide adenylyltransferase: A9255_09940; HTH-type transcriptional regulator, transcriptional repressor of NAD biosynthesis genes: A9255_11855.
* Deamino-NAD+ <=> NAD+. ATP + Deamino-NAD+ + L-Glutamine + H2O <=> AMP + Diphosphate + NAD+ + L-Glutamate (R00257, EC 6.3.5.1). Catalysed by NAD+ synthase (glutamine-hydrolysing): A9255_00860.
* L-Leucine <=> 4-Methyl-2-oxopentanoate. L-Leucine + 2-Oxoglutarate <=> 4-Methyl-2-oxopentanoate + L-Glutamate (R01090, EC 2.6.1.42). Catalysed by branched-chain amino acid aminotransferase: A9255_14300.
* D-Fructose 6-phosphate <=> D-Mannose 6-phosphate. D-Mannose 6-phosphate <=> D-Fructose 6-phosphate (R00772, EC 5.3.1.8). Catalysed by mannose-6-phosphate isomerase: A9255_05530.
* Oxaloacetate <=> L-Aspartate. L-Aspartate + 2-Oxoglutarate <=> Oxaloacetate + L-Glutamate (R00355, EC 2.6.1.1). Catalysed by aspartate aminotransferase: A9255_19680; aspartate aminotransferase: A9255_08735.
* Pyruvate <=> L-Alanine. L-Alanine + 2-Oxoglutarate <=> Pyruvate + L-Glutamate (R00258, EC 2.6.1.2). Catalysed by alanine-synthesizing transaminase: A9255_01750.
* (6Z,9Z,12Z,15Z,18Z,21Z)-Tetracosahexaenoyl-CoA => (2E,6Z,9Z,12Z,15Z,18Z,21Z)-Tetracosaheptaenoyl-CoA. (6Z,9Z,12Z,15Z,18Z,21Z)-Tetracosahexaenoyl-CoA + Oxygen <=> (2E,6Z,9Z,12Z,15Z,18Z,21Z)-Tetracosaheptaenoyl-CoA + Hydrogen peroxide (R07934, EC 1.3.3.6). Catalysed by acyl-CoA oxidase: A9255_04920.
* (6Z,9Z,12Z,15Z,18Z)-Tetracosapentaenoyl-CoA => (2E,6Z,9Z,12Z,15Z,18Z)-Tetracosahexaenoyl-CoA. (6Z,9Z,12Z,15Z,18Z)-Tetracosapentaenoyl-CoA + Oxygen <=> (2E,6Z,9Z,12Z,15Z,18Z)-Tetracosahexaenoyl-CoA + Hydrogen peroxide (R07950, EC 1.3.3.6). Catalysed by acyl-CoA oxidase: A9255_04920.
* N-Acetyl-L-citrulline <=> L-Citrulline. N-Acetyl-L-citrulline + H2O <=> Acetate + L-Citrulline (R09107, EC 3.5.1.16). Catalysed by acetylornithine deacetylase: A9255_14690.
* Anthraniloyl-CoA <=> 2-Methylquinolin-4-ol. Anthraniloyl-CoA + 2 Malonyl-CoA <=> 2-Methylquinolin-4-ol + 3 CO2 + 3 CoA (R12049, EC 2.3.1.-). Catalysed by acyl carrier protein: A9255_07665, A9255_17570, A9255_17575.
* Indoleglycerol phosphate <=> Indole. Indoleglycerol phosphate <=> Indole + D-Glyceraldehyde 3-phosphate (R02340, EC 4.2.1.20). Catalysed by tryptophan synthase alpha chain: A9255_05720; tryptophan synthase beta chain: A9255_05715.
* Acetate <=> Acetyl-CoA. ATP + Acetate + CoA <=> AMP + Diphosphate + Acetyl-CoA (R00235, EC 6.2.1.1). Catalysed by acetyl-CoA synthetase: A9255_15465.
* 5,10-Methylenetetrahydrofolate <=> 5-Methyltetrahydrofolate. 5-Methyltetrahydrofolate + NAD+ <=> 5,10-Methylenetetrahydrofolate + NADH + H+ (R07168, EC 1.5.1.54). Catalysed by methylenetetrahydrofolate reductase (NADH): A9255_14695.
* L-4-Hydroxyphenylglycine + L-Arginine + L-Serine <=> Nocardicin G. 5 ATP + 3 L-4-Hydroxyphenylglycine + L-Arginine + L-Serine + H2O <=> 5 AMP + 5 Diphosphate + Nocardicin G + L-4-Hydroxyphenylglycyl-L-arginine (R10880). Catalysed by MbtH protein: A9255_12795, A9255_16955.
* Thiamin monophosphate <=> Thiamine. Thiamin monophosphate + H2O <=> Thiamine + Orthophosphate (R02135, EC 3.1.3.100). Catalysed by ribosome biogenesis GTPase / thiamine phosphate phosphatase: A9255_13985.
* 2-trans,6-trans-Farnesal <=> Farnesoic acid. 2-trans,6-trans-Farnesal + NAD+ + H2O <=> Farnesoic acid + NADH + H+ (R08146, EC 1.2.1.3). Catalysed by aldehyde dehydrogenase (NAD+): A9255_11350.
* Maleic acid <=> Fumarate (R01087, EC 5.2.1.1). Catalysed by maleate isomerase: A9255_13120.
* L-Threonine <=> 2-Oxobutanoate. L-Threonine <=> 2-Oxobutanoate + Ammonia (R00996, EC 4.3.1.19). Catalysed by threonine dehydratase: A9255_14290.
* (Gal)1 (GlcNAc)2 (S)1 <=> (Gal)1 (GlcNAc)1 (S)1. G13074 + H2O <=> G01391 + N-Acetyl-D-glucosamine (R07809, EC 3.2.1.52). Catalysed by hexosaminidase: A9255_09810, A9255_11800.
* (Gal)1 (GlcNAc)2 (S)2 <=> (Gal)1 (GlcNAc)1 (S)1. G13073 + H2O <=> G01391 + N-Acetyl-D-glucosamine 6-sulfate (R07810, EC 3.2.1.52). Catalysed by hexosaminidase: A9255_09810, A9255_11800.
* 7,8-Dihydroneopterin 3'-triphosphate <=> 6-Pyruvoyltetrahydropterin. 7,8-Dihydroneopterin 3'-triphosphate <=> 6-Pyruvoyltetrahydropterin + Triphosphate (R04286, EC 4.2.3.12). Catalysed by 6-pyruvoyltetrahydropterin/6-carboxytetrahydropterin synthase: A9255_19185.
* Ammonia <=> L-Glutamine. ATP + L-Glutamate + Ammonia <=> ADP + Orthophosphate + L-Glutamine (R00253, EC 6.3.1.2). Catalysed by glutamine synthetase: A9255_16010.
* Very-long-chain acyl-CoA <=> Very-long-chain alpha-carboxyacyl-CoA. ATP + Very-long-chain acyl-CoA + HCO3- <=> ADP + Orthophosphate + Very-long-chain alpha-carboxyacyl-CoA (R13256, EC 6.4.1.-). Catalysed by acetyl-CoA/propionyl-CoA/long-chain acyl-CoA carboxylase, biotin carboxylase, biotin carboxyl carrier protein: A9255_16905.
* (2R)-3-Sulfolactate <=> 3-Sulfopyruvate. (2R)-3-Sulfolactate + NAD+ <=> 3-Sulfopyruvate + NADH + H+ (R07136, EC 1.1.1.37). Catalysed by malate dehydrogenase: A9255_13745.
* Propanoyl-CoA <=> Propenoyl-CoA. Propanoyl-CoA + Oxygen <=> Propenoyl-CoA + Hydrogen peroxide (R12356, EC 1.3.3.6). Catalysed by acyl-CoA oxidase: A9255_04920.
* 3-Oxopropanoate <=> Acetyl-CoA. 3-Oxopropanoate + CoA + NAD+ <=> Acetyl-CoA + CO2 + NADH + H+ (R00705, EC 1.2.1.18, 1.2.1.27). Catalysed by malonate-semialdehyde dehydrogenase (acetylating) / methylmalonate-semialdehyde dehydrogenase: A9255_20630.
* 3-Oxopropanoate <=> Acetyl-CoA. 3-Oxopropanoate + CoA + NADP+ <=> Acetyl-CoA + CO2 + NADPH + H+ (R00706, EC 1.2.1.18). Catalysed by malonate-semialdehyde dehydrogenase (acetylating) / methylmalonate-semialdehyde dehydrogenase: A9255_20630.
* O-Phospho-L-homoserine <=> L-Threonine. O-Phospho-L-homoserine + H2O <=> L-Threonine + Orthophosphate (R01466, EC 4.2.3.1). Catalysed by threonine synthase: A9255_11915.
* Reduced FMN <=> FMN. Reduced FMN + NAD+ <=> FMN + NADH + H+ (R05705, EC 1.5.1.36, 1.5.1.41). Catalysed by flavin reductase (NADH): A9255_20560; NAD(P)H-flavin reductase: A9255_19105.
* L-Serine <=> Pyruvate. L-Serine <=> Pyruvate + Ammonia (R00220, EC 4.3.1.17, 4.3.1.19). Catalysed by L-serine dehydratase: A9255_07065; threonine dehydratase: A9255_14290.
* 3-Aminopropanal <=> beta-Alanine. 3-Aminopropanal + NAD+ + H2O <=> beta-Alanine + NADH + H+ (R00904, EC 1.2.1.3). Catalysed by aldehyde dehydrogenase (NAD+): A9255_11350.
* 8-Amino-7-(carboxyamino)nonanoate <=> Dethiobiotin. 8-Amino-7-(carboxyamino)nonanoate + ATP <=> Dethiobiotin + ADP + Orthophosphate (R12934, EC 6.3.3.3). Catalysed by dethiobiotin synthetase: A9255_05495, A9255_09345.
* Decaprenol phosphate + UDP-N-acetyl-D-glucosamine <=> GlcNAc-pyrophosphoryldecaprenol. UDP-N-acetyl-D-glucosamine + Decaprenol phosphate <=> UMP + GlcNAc-pyrophosphoryldecaprenol (R12075, EC 2.7.8.35). Catalysed by UDP-GlcNAc:undecaprenyl-phosphate/decaprenyl-phosphate GlcNAc-1-phosphate transferase: A9255_14230.
* 1D-myo-Inositol 3-phosphate <=> myo-Inositol. 1D-myo-Inositol 3-phosphate + H2O <=> myo-Inositol + Orthophosphate (R01187, EC 3.1.3.25). Catalysed by myo-inositol-1(or 4)-monophosphatase: A9255_00885.
* N4-Acetylaminobutanal <=> 4-Acetamidobutanoate. N4-Acetylaminobutanal + NAD+ + H2O <=> 4-Acetamidobutanoate + NADH + H+ (R05050, EC 1.2.1.3). Catalysed by aldehyde dehydrogenase (NAD+): A9255_11350.
* gamma-L-Glutamylputrescine <=> gamma-Glutamyl-gamma-aminobutyraldehyde. gamma-L-Glutamylputrescine + H2O + Oxygen <=> gamma-Glutamyl-gamma-aminobutyraldehyde + Ammonia + Hydrogen peroxide (R07415, EC 1.4.3.-). Catalysed by gamma-glutamylputrescine oxidase: A9255_03915, A9255_12225.
* L-Arginine <=> Guanidinoacetate. L-Arginine + Glycine <=> L-Ornithine + Guanidinoacetate (R00565, EC 2.1.4.1). Catalysed by glycine amidinotransferase: A9255_04935.
* (S)-Malate <=> Pyruvate + CO2. (S)-Malate + NADP+ <=> Pyruvate + CO2 + NADPH + H+ (R00216, EC 1.1.1.40). Catalysed by malate dehydrogenase (oxaloacetate-decarboxylating)(NADP+): A9255_03415.
* UDP-alpha-D-galactose <=> UDP-glucose. UDP-glucose <=> UDP-alpha-D-galactose (R00291, EC 5.1.3.2). Catalysed by UDP-glucose 4-epimerase: A9255_11290.
* 2-Oxo-2,3-dihydrofuran-5-acetate <=> 3-Oxoadipate. 2-Oxo-2,3-dihydrofuran-5-acetate + H2O <=> 3-Oxoadipate (R02991, EC 3.1.1.24). Catalysed by 3-oxoadipate enol-lactonase: A9255_13045.
* sn-Glycerol 3-phosphate <=> 1-Acyl-sn-glycerol 3-phosphate. sn-Glycerol 3-phosphate + Acyl-CoA <=> 1-Acyl-sn-glycerol 3-phosphate + CoA (R00851, EC 2.3.1.15). Catalysed by glycerol-3-phosphate O-acyltransferase: A9255_18505.
* 1-Acyl-sn-glycerol 3-phosphate <=> Phosphatidate. Phosphatidate + CoA <=> 1-Acyl-sn-glycerol 3-phosphate + Acyl-CoA (R02241, EC 2.3.1.51). Catalysed by 1-acyl-sn-glycerol-3-phosphate acyltransferase: A9255_17940.
* 2,5-Dioxopentanoate <=> 2-Oxoglutarate. 2,5-Dioxopentanoate + NADP+ + H2O <=> 2-Oxoglutarate + NADPH + H+ (R00264, EC 1.2.1.3). Catalysed by aldehyde dehydrogenase (NAD+): A9255_11350.
* (S)-1-Pyrroline-5-carboxylate <=> L-Proline. L-Proline + NAD+ <=> (S)-1-Pyrroline-5-carboxylate + NADH + H+ (R01248, EC 1.5.1.2). Catalysed by pyrroline-5-carboxylate reductase: A9255_10500.
* 3-(Methylthio)propanoate <=> 3-(Methylthio)propanoyl-CoA. ATP + 3-(Methylthio)propanoate + CoA <=> AMP + Diphosphate + 3-(Methylthio)propanoyl-CoA (R10820, EC 6.2.1.44). Catalysed by 3-(methylthio)propionyl---CoA ligase: A9255_20715.
* 1,6-Anhydro-N-acetyl-beta-muramate <=> N-Acetylmuramic acid 6-phosphate. ATP + 1,6-Anhydro-N-acetyl-beta-muramate + H2O <=> ADP + N-Acetylmuramic acid 6-phosphate (R12755, EC 2.7.1.170). Catalysed by anhydro-N-acetylmuramic acid kinase: A9255_06690.
* Prephenate <=> L-Arogenate. Oxaloacetate + L-Arogenate <=> L-Aspartate + Prephenate (R01731, EC 2.6.1.57). Catalysed by aromatic-amino-acid transaminase: A9255_18880.
* L-Ornithine <=> D-Ornithine (R00672, EC 5.1.1.10). Catalysed by amino-acid racemase: A9255_17220.
* L-Arogenate <=> L-Phenylalanine. L-Arogenate <=> L-Phenylalanine + H2O + CO2 (R00691, EC 4.2.1.51). Catalysed by chorismate mutase / prephenate dehydratase: A9255_10165.
* UDP-glucuronate <=> UDP-D-galacturonate (R01385, EC 5.1.3.6). Catalysed by UDP-glucuronate 4-epimerase: A9255_05845.
* Hexadecanoic acid <=> Palmitoyl-CoA. ATP + Hexadecanoic acid + CoA <=> AMP + Palmitoyl-CoA + Diphosphate (R01280, EC 6.2.1.3). Catalysed by long-chain-fatty-acid---CoA ligase: A9255_04510, A9255_11215.
